Menaquinol Biosythesis (SMP0464132)

Organism: Prevotella oralis ATCC 33269
Category: Metabolite Pathway / Metabolic
Propagated by homology from SMP0001911

Description
Menaquinol biosynthesis starts with chorismate being metabolized into isochorismate through a isochorismate synthase. Isochorismate then interacts with 2-oxoglutare and a hydrogen ion through a 2-succinyl-5-enolpyruvyl-6-hydroxy-3-cyclohexene-1-carboxylate synthase resulting in the release of a carbon dioxide and a 2-succinyl-5-enolpyruvyl-6-hydroxy-3-cyclohexene-1-carboxylate. The latter compound then interacts with (1R,6R)-2-succinyl-6-hydroxy-2,4-cyclohexadiene-1-carboxylate synthase resulting in the release of a pyruvate and a (1R,6R)-6-hydroxy-2-succinylcyclohexa-2,4-diene-1-carboxylate. This compound is the dehydrated through a o-succinylbenzoate synthase resulting in the release of a water molecule and a 2-succinylbenzoate. This compound then interacts with a coenzyme A and an ATP through a o-succinylbenzoate CoA ligase resulting in the release of a diphosphate, a AMP and a succinylbenzoyl-CoA. The latter compound interacts with a hydrogen ion through a 1,4-dihydroxy-2-naphthoyl-CoA synthase resulting in the release of a water molecule or a 1,4-dihydroxy-2-naphthoyl-CoA. This compound then interacts with water through a 1,4-dihydroxy-2-naphthoyl-CoA thioesterase resulting in the release of a coenzyme A, a hydrogen ion and a 1,4-dihydroxy-2-naphthoate. The 1,4-dihydroxy-2-naphthoate can interact with either farnesylfarnesylgeranyl-PP or octaprenyl diphosphate and a hydrogen ion through a 1,4-dihydroxy-2-naphthoate octaprenyltransferase resulting in a release of a carbon dioxide, a pyrophosphate and a demethylmenaquinol-8. This compound then interacts with SAM through a bifunctional 2-octaprenyl-6-methoxy-1,4-benzoquinone methylase and S-adenosylmethionine:2-DMK methyltransferase resulting in a hydrogen ion, a s-adenosyl-L-homocysteine and a menaquinol.